galactitol degradation in an organism or community that the file does not name
Subsystem of output_orthofinder_from_ec042 (PaulineGHG/aucomana), a genome-scale metabolic model of an organism or community that the file does not name. It holds 4 reactions and 22 genes.

1. putative tagatose 6-phosphate kinase
   D-tagatofuranose 6-phosphate + ATP -> H+ + D-tagatofuranose 1,6-bisphosphate + ADP  (cytosol)
   Genes: (ECIAI1_2169) or (ECIAI1_3280)

2. tagatose-1,6-bisphosphate aldolase
   D-tagatofuranose 1,6-bisphosphate -> glycerone phosphate + D-glyceraldehyde 3-phosphate  (cytosol)
   Genes: (ECIAI1_2170) or (ECIAI1_3287)

3. mannose-specific PTS system EIIAB component
   an [HPr protein]-Nπ-phospho-L-histidine [cytosol] + galactitol [extracellular] -> galactitol 1-phosphate [cytosol] + an [HPr]-L-histidine [cytosol]
   Genes: (ECIAI1_1672) or (ECIAI1_1137) or (ECIAI1_3288) or (ECIAI1_1798) or (ECIAI1_4472) or (ECIAI1_2453) or (ECIAI1_3290) or (ECIAI1_2807) or (ECIAI1_2247) or (ECIAI1_3058) or (ECIAI1_3281) or (ECIAI1_4427) or (ECIAI1_2795) or (ECIAI1_1886) or (ECIAI1_2486) or (ECIAI1_4158) or (ECIAI1_2452)

4. galactitol-1-phosphate 5-dehydrogenase
   galactitol 1-phosphate + NAD+ <-> keto-D-tagatose 6-phosphate + NADH + H+  (cytosol)
   Genes: ECIAI1_2165